Triacylglycerol Metabolism TG(15:0/15:0/22:0) (SMP0006950, PW007808)

Organism: Saccharomyces cerevisiae
Category: Metabolite Pathway / Metabolic

Steps
1. long-chain fatty acyl-CoA + Glycerol 3-phosphate => Coenzyme A + LPA(15:0/0:0); catalysed by glycerol-3-phosphate O-acyltransferase / dihydroxyacetone phosphate acyltransferase (GPT2); EC 2.3.1.15,2.3.1.42
2. long-chain fatty acyl-CoA + LPA(15:0/0:0) => Coenzyme A + PA(15:0/15:0); catalysed by oleoyl-CoA: lysophosphatidate acyltransferase (LOA1, ALE1, TGL4, SLC1, TGL5); EC 2.3.1.23,2.3.1.51
3. Water + PA(15:0/15:0) => DG(15:0/22:0/0:0) + Phosphate; catalysed by Phosphatidic acid phosphohydrolase 1 (PAH1); EC 3.1.3.4
4. DG(15:0/22:0/0:0) + Water => Palmitic acid + MG(15:0/0:0/0:0) + Hydrogen Ion; catalysed by Lipase 3 (TGL3); EC 3.1.1.3
5. DG(15:0/22:0/0:0) + MG(15:0/0:0/0:0) => TG(15:0/15:0/22:0)
6. Water + TG(15:0/15:0/22:0) => DG(15:0/22:0/0:0) + Hydrogen Ion + Fatty Acid; catalysed by triacylglycerol lipase complex (TGL3, TGL4, TGL5, TGL1, TGL2); EC 3.1.1.13
7. DG(15:0/22:0/0:0) + Cytidine triphosphate => CDP + Hydrogen Ion + PA(15:0/15:0); catalysed by CTP-dependent diacylglycerol kinase 1 (DGK1); EC 2.7.1.174
8. DG(15:0/22:0/0:0) + long-chain fatty acyl-CoA => Coenzyme A + TG(15:0/15:0/22:0); catalysed by Diacylglycerol O-acyltransferase 1 (DGA1); EC 2.3.1.20,2.3.1.22
9. Water + MG(15:0/0:0/0:0) => Glycerol + Palmitic acid + Hydrogen Ion; catalysed by Monoglyceride lipase (YJU3); EC 3.1.1.23
10. long-chain fatty acyl-CoA + Glycerol 3-phosphate => Coenzyme A + LPA(15:0/0:0); catalysed by Glycerol-3-phosphate O-acyltransferase (GPT2, SCT1); EC 2.3.1.15,2.3.1.42

Proteins
Lipase 3 (TGL3, P40308); Lipase 2 (TGL2, P54857); Lipase 5 (TGL5, Q12043); Lipase 4 (TGL4, P36165); Diacylglycerol O-acyltransferase 1 (DGA1, Q08650); Sterol esterase TGL1 (TGL1, P34163); Monoglyceride lipase (YJU3, P28321); Glycerol-3-phosphate O-acyltransferase 2 (GPT2, P36148); Glycerol-3-phosphate O-acyltransferase 1 (SCT1, P32784); acyl-CoA:lyso-phospholipid acyltransferase (ALE1, Q08548); Probable 1-acyl-sn-glycerol-3-phosphate acyltransferase (SLC1, P33333); Lysophosphatidic acid:oleoyl-CoA acyltransferase 1 (LOA1, Q06508); glycerol-3-phosphate O-acyltransferase / dihydroxyacetone phosphate acyltransferase (GPT2, P36148); CTP-dependent diacylglycerol kinase 1 (DGK1, Q12382); Phosphatidic acid phosphohydrolase 1 (PAH1, P32567)

Metabolites
CDP; Coenzyme A; Cytidine triphosphate; DG(15:0/22:0/0:0); Fatty Acid; Glycerol; Glycerol 3-phosphate; Hydrogen Ion; LPA(15:0/0:0); MG(15:0/0:0/0:0); PA(15:0/15:0); Palmitic acid; Phosphate; TG(15:0/15:0/22:0); Water; long-chain fatty acyl-CoA

Description
A triglyceride (TG, triacylglycerol, TAG, or triacylglyceride) is an ester derived from glycerol and three fatty acids. The biosynthesis of triacylglycerol is localized to the endoplasmic reticulum membrane and starts with glycerol 3-phosphate reacting with acyl-CoA through a glycerol-3-phosphate O-acyltransferase resulting in the release of lysophosphatidic acid (LPA). This, in turn, reacts with an acyl-CoA through a lipase complex resulting in the release of CoA and phosphatidic acid. Phosphatidic acid reacts with water through a phosphatidic acid phosphohydrolase 1 resulting in the release of a phosphate and a diacylglycerol. This reaction can be reversed through a CTP-dependent diacylglycerol kinase. The diacylglycerol reacts in the endoplasmic reticulum with an acyl-CoA through a diacylglycerol O-acyltransferase resulting in the release of coenzyme A and a triacylglycerol. Triacylglycerol metabolism begins with a reaction with water through lipase resulting in the release of a fatty acid, hydrogen ion, and a diacylglycerol. Diacylglycerol then reacts with a lipase 3 resulting in the release of a fatty acid and a monoacylglycerol. Monoacylglycerol reacts with monoglyceride lipase resulting in the release of a fatty acid in glycerol.

References
PMID 10515935, PMID 16916618, PMID 16267052, PMID 22345606, PMID 11544256, PMID 8196765, PMID 24374639, PMID 7608137, PMID 1332308, PMID 9169874, PMID 8972579, PMID 8203164, PMID 8408076, PMID 9169867